1-Acyl-sn-glycero-3-phosphoethanolamine (N-C18:0) metabolism (SMP0678138)

Organism: Escherichia coli K-12
Category: Metabolite Pathway / Metabolic
Propagated by homology from SMP0653491

Summary
The metabolism of 1-Acyl-sn-glycero-3-phosphoethanolamine compounds represents a tightly coordinated sequence of biosynthetic and degradative processes that connect lipid metabolism with central carbon pathways such as glycolysis. The pathway typically begins with the formation of glycerol 3-phosphate, generated through the NADPH-dependent reduction of dihydroxyacetone phosphate (DHAP) by glycerol-3-phosphate dehydrogenase, linking the lipid pathway to glycolytic intermediates. This glycerol 3-phosphate then serves as a foundational scaffold for phospholipid biosynthesis. In the first acylation step, glycerol-3-phosphate acyltransferase transfers an acyl group from a corresponding acyl-CoA (such as lauroyl-, myristoyl-, or palmitoyl-CoA) to the sn-1 position, producing a lysophosphatidic acid (LysoPA) species. A second acyl chain, typically unsaturated, is added at the sn-2 position by 1-acylglycerol-3-phosphate O-acyltransferase, forming a fully acylated phosphatidic acid (PA). This PA is then activated by CDP-diglyceride synthetase using cytidine triphosphate (CTP) to yield CDP-diacylglycerol (CDP-DG), a key intermediate in the biosynthesis of phospholipids. Through the action of phosphatidylserine synthase, L-serine is incorporated to form phosphatidylserine (PS), which is subsequently decarboxylated by phosphatidylserine decarboxylase to produce phosphatidylethanolamine (PE). This PE can then undergo N-acylation of its ethanolamine headgroup, catalyzed by phospholipase A1, which transfers an additional acyl group (often saturated) from an acyl-CoA to form 1-Acyl-sn-glycero-3-phosphoethanolamine (N-acyl-PE). At this point, the N-acyl-PE molecule may function as a membrane-associated signaling or structural lipid. However, it can also be routed back into central metabolism. Glycerophosphoryl diester phosphodiesterase hydrolyzes the compound to yield 1-acyl-sn-glycerol 3-phosphate, ethanolamine, and a proton. The liberated ethanolamine is further catabolized by ethanolamine ammonia-lyase, which converts it into acetaldehyde and ammonia. Acetaldehyde is then oxidized by acetaldehyde dehydrogenase in the presence of NAD⁺ and Coenzyme A to form acetyl-CoA, a core metabolic intermediate that feeds directly into the TCA cycle or glycolysis via the acetyl-CoA.

References
PMID 8041620, PMID 9278503, PMID 16738553, PMID 10074094, PMID 6251087, PMID 6997313, PMID 1557036, PMID 2995358, PMID 2002065, PMID 9205837, PMID 3042771, PMID 7610040, PMID 1851953, PMID 2829735, PMID 9098055